AGORA2 Staphylococcus aureus M1367: Glycolysis/gluconeogenesis
Organism: Staphylococcus aureus M1367
33 reactions and 33 genes.

reaction | equation | compartment | EC | gene rule | PMID
6PHBG: 6-phospho-beta-glucosidase | Water + Salicin 6-phosphate → 2-(Hydroxymethyl)phenol + D-Glucose 6-phosphate | cytosol | 3.2.1.86 | U7Y_RS16475 | -
G6PI: alpha-D-Glucose 6-phosphate ketol-isomerase | D-Glucose 6-phosphate ⇌ beta-D-glucose 6-phosphate | cytosol | 5.3.1.9 | U7Y_RS06185 | -
G6PI3: beta-D-Glucose 6-phosphate ketol-isomerase | beta-D-glucose 6-phosphate ⇌ D-Fructose 6-phosphate | cytosol | 5.3.1.9 | U7Y_RS06185 | -
PFK: Phosphofructokinase | ATP + D-Fructose 6-phosphate → ADP + D-Fructose 1,6-bisphosphate + proton | cytosol | 2.7.1.11 | 1158490.3.1221_22.peg | -
FBA: Fructose-Bisphosphate Aldolase | D-Fructose 1,6-bisphosphate ⇌ Dihydroxyacetone phosphate + Glyceraldehyde 3-phosphate | cytosol | 4.1.2.13 | 1158490.3.1644_5.peg or 1158490.3.2115_4.peg | -
TPI: Triose-Phosphate Isomerase | Dihydroxyacetone phosphate ⇌ Glyceraldehyde 3-phosphate | cytosol | 5.3.1.1 | 1158490.3.261_45.peg | -
GAPD: Glyceraldehyde-3-Phosphate Dehydrogenase | Glyceraldehyde 3-phosphate + Nicotinamide adenine dinucleotide + hydrogenphosphate ⇌ 3-Phospho-D-glyceroyl phosphate + proton + Nicotinamide adenine dinucleotide - reduced | cytosol | 1.2.1.12, 1.2.1.59 | - | -
ACYP: Acylphosphatase | 3-Phospho-D-glyceroyl phosphate + Water → 3-Phospho-D-glycerate + proton + hydrogenphosphate | cytosol | 3.6.1.7 | U7Y_RS08360 | -
PGK: Phosphoglycerate Kinase | 3-Phospho-D-glycerate + ATP ⇌ 3-Phospho-D-glyceroyl phosphate + ADP | cytosol | 2.7.2.3 | 1158490.3.260_30.peg | -
GAPD_NADP: D-Glyceraldehyde-3-phosphate:NADP+ oxidoreductase(phosphorylating) | Glyceraldehyde 3-phosphate + Nicotinamide adenine dinucleotide phosphate + hydrogenphosphate ⇌ 3-Phospho-D-glyceroyl phosphate + proton + Nicotinamide adenine dinucleotide phosphate - reduced | cytosol | 1.2.1.13, 1.2.1.59 | 1158490.3.1210_15.peg or 1158490.3.1458_12.peg | -
PGM: Phosphoglycerate Mutase | D-Glycerate 2-phosphate ⇌ 3-Phospho-D-glycerate | cytosol | 5.4.2.1, 5.4.2.11, 5.4.2.12 | 1158490.3.1930_33.peg or 1158490.3.262_34.peg | -
FBP: Fructose-Bisphosphatase | D-Fructose 1,6-bisphosphate + Water → D-Fructose 6-phosphate + hydrogenphosphate | cytosol | 3.1.3.11 | 1158490.3.2023_9.peg | -
PGI: Glucose-6-Phosphate Isomerase | D-Glucose 6-phosphate ⇌ D-Fructose 6-phosphate | cytosol | 5.3.1.9 | 1158490.3.419_27.peg | -
PGMT: Phosphoglucomutase | D-Glucose 1-phosphate ⇌ D-Glucose 6-phosphate | cytosol | 5.4.2.2, 5.4.2.5, 5.4.2.8 | - | -
6PHBG2: Salicin 6 phosphate glucohydrolase | Water + Salicin 6-phosphate → 2-(Hydroxymethyl)phenol + beta-D-glucose 6-phosphate | cytosol | 3.2.1.86 | U7Y_RS16475 | -
AB6PGH: Arbutin 6-phosphate glucohydrolase | Arbutin 6-phosphate + Water → D-Glucose 6-phosphate + Hydroquinone | cytosol | 3.2.1.86 | U7Y_RS16475 | -
AB6PGH2: Arbutin 6-phosphate glucohydrolase | Arbutin 6-phosphate + Water → beta-D-glucose 6-phosphate + Hydroquinone | cytosol | 3.2.1.86 | U7Y_RS16475 | -
ALCD2x: alcohol dehydrogenase (ethanol) | Ethanol + Nicotinamide adenine dinucleotide ⇌ Acetaldehyde + proton + Nicotinamide adenine dinucleotide - reduced | cytosol | 1.1.1.1, 1.1.1.71 | U7Y_RS04545 or U7Y_RS15895 | -
ALDD2x: Aldehyde Dehydrogenase (Acetaldehyde, NAD) | Acetaldehyde + Water + Nicotinamide adenine dinucleotide → Acetate + 2 proton + Nicotinamide adenine dinucleotide - reduced | cytosol | 1.2.1.3, 1.2.1.5 | U7Y_RS11445 or U7Y_RS12345 | -
ACS: Acetyl Coenzyme A Synthetase | Acetate + ATP + Coenzyme A → Acetyl-CoA + AMP + Diphosphate | cytosol | 6.2.1.1 | U7Y_RS10270 | -
PDHbr: pyruvate dehydrogenase (dihydrolipoamide) reversible | S-Acetyldihydrolipoamide + Coenzyme A ⇌ Acetyl-CoA + dihydrolipoamide | cytosol | 2.3.1.12 | U7Y_RS06830 | -
PDHc: pyruvate dehydrogenase (dihydrolipoamide dehydrogenase) | dihydrolipoamide + Nicotinamide adenine dinucleotide → proton + lipoamide + Nicotinamide adenine dinucleotide - reduced | cytosol | 1.8.1.4 | U7Y_RS09235 or U7Y_RS06835 or U7Y_RS04490 | -
THMPPC: Thiamin diphosphate carboxylase | Acetaldehyde + Thiamine diphosphate ⇌ Hydroxy ethyl Thiamin diphosphate | cytosol | - | U7Y_RS16090 | -
ALDD8x: aldehyde dehydrogenase D glyceraldehyde NAD | D-Glyceraldehyde + Water + Nicotinamide adenine dinucleotide → D-glycerate + 2 proton + Nicotinamide adenine dinucleotide - reduced | cytosol | - | U7Y_RS11445 or U7Y_RS12345 | -
BGLA1: 6-phospho-beta-glucosidase | 6-Phospho-beta-D-glucosyl-(1,4)-D-glucose + Water → D-Glucose 6-phosphate + D-glucose | cytosol | 3.2.1.86 | U7Y_RS16475 | -
GALM1r: aldose 1-epimerase (glucose), reversible | beta D-glucose ⇌ D-glucose | cytosol | 5.1.3.3 | U7Y_RS13405 | -
HEX1: Hexokinase (D-Glucose:ATP) | ATP + D-glucose → ADP + D-Glucose 6-phosphate + proton | cytosol | 2.7.1.1, 2.7.1.2 | U7Y_RS09375 | -
ENO: Enolase | D-Glycerate 2-phosphate ⇌ Water + Phosphoenolpyruvate | cytosol | 4.2.1.11 | 1158490.3.263_3.peg | -
PYK: Pyruvate Kinase | ADP + proton + Phosphoenolpyruvate → ATP + Pyruvate | cytosol | 2.7.1.40 | 1158490.3.1220_36.peg | -
LDH_L: L-Lactate Dehydrogenase | L-lactate + Nicotinamide adenine dinucleotide ⇌ proton + Nicotinamide adenine dinucleotide - reduced + Pyruvate | cytosol | 1.1.1.27 | U7Y_RS14695 or U7Y_RS16350 | -
FRUK: fructose-1-phosphate kinase | ATP + D-Fructose 1-phosphate → ADP + D-Fructose 1,6-bisphosphate + proton | cytosol | 2.7.1.56 | U7Y_RS12715 and U7Y_RS05005 | -
HEXb: ATPD-glucose 6-phosphotransferase | ATP + beta D-glucose → ADP + beta-D-glucose 6-phosphate + proton | cytosol | 2.7.1.1 | U7Y_RS09375 | -
PFK_2: Phosphofructokinase | ATP + D-Tagatose 6-phosphate → ADP + proton + D-Tagatose 1,6-biphosphate | cytosol | 2.7.1.11 | (U7Y_RS05005 and U7Y_RS12715) or U7Y_RS10100 | -